One subsystem of AGORA2 Escherichia coli KTE154, a genome-scale metabolic model of Escherichia coli KTE154, version 2.01: 26 reactions and 37 genes.

- Citrate <-> cis-Aconitate + H2O in the cytosol. aconitase (half-reaction A, Citrate hydro-lyase) (EC 4.2.1.3), encoded by A317_RS13805 or (A317_RS20045 and A317_RS20045).
- cis-Aconitate + H2O <-> Isocitrate in the cytosol. aconitase (half-reaction B, Isocitrate hydro-lyase) (EC 4.2.1.3), encoded by A317_RS13805 or (A317_RS20045 and A317_RS20045).
- Isocitrate + NAD+ -> 2-Oxoglutarate + CO2 + NADH in the cytosol. isocitrate dehydrogenase NAD irreversible, no gene assigned.
- 2-Oxoglutarate + H+ + Thiamine diphosphate -> 3-Carboxy-1-hydroxypropyl-ThPP + CO2 in the cytosol. 2-oxoglutarate dehydrogenase (EC 1.2.4.2), encoded by 1182728.3.2724_13.peg or 1182728.3.3363_11.peg or 1182728.3.3364_12.peg.
- 3-Carboxy-1-hydroxypropyl-ThPP + lipoamide <-> S-Succinyldihydrolipoamide + Thiamine diphosphate in the cytosol. 3-Carboxy-1-hydroxypropyl-ThPP:lipoamide (EC 1.2.4.2), encoded by 1182728.3.2724_13.peg or 1182728.3.3363_11.peg or 1182728.3.3364_12.peg.
- Isocitrate + NADP+ -> 2-Oxoglutarate + CO2 + NADPH in the cytosol. Isocitrate Dehydrogenase (NADP) (EC 1.1.1.42), encoded by 1182728.3.3773_7.peg.
- Isocitrate -> glyoxylate + Succinate in the cytosol. Isocitrate lyase (EC 4.1.3.1), encoded by 1182728.3.2111_41.peg.
- FAD + Succinate -> FADH2 + Fumarate in the cytosol. succinate dehydrogenase, no gene assigned.
- Fumarate + Menaquinol 8 -> Menaquinone 8 + Succinate in the cytosol. fumarate reductase (EC 1.3.99.1), encoded by 1182728.3.2300_26.peg or 1182728.3.2301_24.peg.
- L-malate + Menaquinone 8 -> Menaquinol 8 + Oxaloacetate in the cytosol. Malate dehydrogenase (menaquinone 8 as acceptor) (EC 1.1.5.4), encoded by 1182728.3.229_40.peg.
- L-malate + NAD+ <-> H+ + NADH + Oxaloacetate in the cytosol. Malate Dehydrogenase (EC 1.1.1.299, 1.1.1.37), encoded by 1182728.3.1285_38.peg.
- ITP(3-) + Oxaloacetate -> CO2 + IDP(3-) + Phosphoenolpyruvate in the cytosol. ITP oxaloacetate carboxy lyase adding ITP phosphoenolpyruvate forming, irreversible, encoded by A317_RS08730.
- Citrate + CoA + H+ <-> Acetyl-CoA + H2O + Oxaloacetate in the cytosol. Oxaloacetate synthase, reversible (EC 2.3.3.1, 2.3.3.3, 4.1.3.7), encoded by 1182728.3.3358.peg.
- ATP + Oxaloacetate -> ADP + CO2 + Phosphoenolpyruvate in the cytosol. phosphoenolpyruvate carboxykinase (EC 4.1.1.49), encoded by A317_RS07330.
- Menaquinone 8 + Succinate -> Fumarate + Menaquinol 8 in the cytosol. succinate dehydrogenase (irreversible) (menaquinone8), encoded by 1182728.3.3359_29.peg or 1182728.3.3360_33.peg.
- 2-Demethylmenaquinol 8 + Fumarate -> 2-Demethylmenaquinone 8 + Succinate in the cytosol. fumarate reductase (EC 1.3.99.1), encoded by 1182728.3.2300_26.peg or 1182728.3.2301_24.peg.
- Ubiquinone-8 + Succinate -> Fumarate + Ubiquinol-8 in the cytosol. succinate dehydrogenase (irreversible) (EC 1.3.5.2), encoded by 1182728.3.3359_29.peg or 1182728.3.3360_33.peg.
- Fumarate + Ubiquinol-8 -> Ubiquinone-8 + Succinate in the cytosol. fumarate reductase (EC 1.3.99.1), no gene assigned.
- ATP + CoA + Succinate <-> ADP + phosphate + Succinyl-CoA in the cytosol. succinyl-CoA synthetase (ADP-forming) (EC 6.2.1.5), encoded by 1182728.3.3365_21.peg or 1182728.3.3366_20.peg.
- dihydrolipoamide + Succinyl-CoA -> S-Succinyldihydrolipoamide + CoA in the cytosol. succinyl-CoA:enzyme N6-(dihydrolipoyl)lysine S-succinyltransferase, irreversible, encoded by 1182728.3.2724_13.peg or 1182728.3.3363_11.peg or 1182728.3.3364_12.peg.
- Fumarate + H2O <-> L-malate in the cytosol. Fumarase (EC 4.2.1.2), encoded by 1182728.3.2267_35.peg or 1182728.3.2285_36.peg or 1182728.3.4312_36.peg or 1182728.3.4313_34.peg.
- FAD + L-malate -> FADH2 + Oxaloacetate in the cytosol. (S)-Malate:FAD oxidoreductase, irreversible, encoded by A317_RS01145 or WP_000758073.1.
- L-malate + Ubiquinone-8 -> Oxaloacetate + Ubiquinol-8 in the cytosol. Malate dehydrogenase (ubiquinone 8 as acceptor) (EC 1.1.5.4), encoded by 1182728.3.229_40.peg.
- L-malate + NAD+ -> CO2 + NADH + Pyruvate in the cytosol. malic enzyme (NAD) (EC 1.1.1.38), encoded by WP_000433476.1 or A317_RS21070.
- Citrate -> Acetate + Oxaloacetate in the cytosol. Citrate Lyase (EC 4.1.3.6), encoded by A317_RS16475 or A317_RS16470 or A317_RS16480.
- FADH2 + Ubiquinone-8 <-> FAD + Ubiquinol-8 in the cytosol. succinate dehyrdogenase (EC 1.3.99.1), encoded by ((A317_RS17005 or A317_RS11635) and (A317_RS11905 or WP_000775540.1 or A317_RS17000 or A317_RS11640)) or A317_RS16990 or A317_RS16995.

Subsystem: Citric acid cycle